AGORA2 Staphylococcus epidermidis VCU045: Arginine and proline metabolism
Organism: Staphylococcus epidermidis VCU045
34 reactions and 51 genes.

1. 1-Pyrroline-4-hydroxy-2-carboxylate aminohydrolase (decyclizing), EC 3.5.4.22
   1-Pyrroline-4-hydroxy-2-carboxylate + Water + proton ⇌ 2,5-Dioxopentanoate + Ammonium  (cytosol)
   Genes: SEVCU045_RS05770

2. 5-deoxyadenosine nuclosidase
   5-Deoxyadenosine + Water → 5-deoxyribose + Adenine  (cytosol)

3. acetylornithine transaminase, EC 2.6.1.11
   N(2)-acetyl-L-ornithine + 2-Oxoglutarate ⇌ 2-acetamido-5-oxopentanoate + L-glutamate  (cytosol)
   Genes: 904321.3.1516_7.peg

4. ornithine transacetylase, EC 2.3.1.35
   N(2)-acetyl-L-ornithine + L-glutamate ⇌ N-acetyl-L-glutamate(2-) + Ornithine  (cytosol)
   Genes: 904321.3.1241_17.peg or 904321.3.48_17.peg

5. acetylglutamate kinase, EC 2.7.2.8
   N-acetyl-L-glutamate(2-) + ATP → N-acetyl-L-gamma-glutamyl phosphate(3-) + ADP  (cytosol)
   Genes: 904321.3.1515_19_1.peg

6. L-Arginine:glycine amidinotransferase
   4-Aminobutanoate + L-arginine ⇌ 4-Guanidinobutanoate + Ornithine  (cytosol)
   Genes: SEVCU045_RS05735 or EQW00_RS05455 [WP_001830731.1]

7. Adenosylmethionine Decarboxylase, EC 4.1.1.50
   S-Adenosyl-L-methionine + proton → S-Adenosylmethioninamine + Carbon dioxide  (cytosol)

8. allophanate hydrolase, EC 3.5.1.54
   Allophanate + Water + 3 proton → 2 Carbon dioxide + 2 Ammonium  (cytosol)
   Genes: (pxpB [WP_001831296.1] or EQW00_RS06230 [WP_001832780.1] or EQW00_RS10175 [WP_001830359.1] or EQW00_RS10180 [WP_001830356.1]) or ((SEVCU045_RS03820 or SEVCU045_RS05300) and (SEVCU045_RS03815 or SEVCU045_RS05295))

9. amidase, EC 3.5.1.4
   4-Guanidinobutanamide + Water → 4-Guanidinobutanoate + Ammonium  (cytosol)
   Genes: SEVCU045_RS07835

10. amidase, EC 3.5.1.4
   Water + 2-Phenylacetamide → Ammonium + phenylacetate  (cytosol)
   Genes: SEVCU045_RS07835

11. amidase, EC 3.5.1.4
   Acetamide + Water → Acetate + Ammonium  (cytosol)
   Genes: SEVCU045_RS07835

12. amidase, EC 3.5.1.4
   Acrylamide + Water → acrylate + Ammonium  (cytosol)
   Genes: SEVCU045_RS07835

13. Arginine deiminase, EC 3.5.3.6
   L-arginine + Water → L-citrulline + Ammonium  (cytosol)
   Genes: (SEVCU045_RS06900 or arcA [WP_000249804.1]) or (arcA [WP_000249804.1] or SEVCU045_RS06900)

14. arginine decarboxylase, EC 4.1.1.19
   L-arginine + proton → agmatinium(2+) + Carbon dioxide  (cytosol)
   Genes: SEVCU045_RS09880

15. ATP:agmatine N4-phosphotransferase
   agmatinium(2+) + ATP ⇌ ADP + 2 proton + N4-Phosphoagmatine  (cytosol)
   Genes: SEVCU045_RS10690

16. Carbamate kinase, EC 2.7.2.2
   ATP + Carbon dioxide + Ammonium ⇌ ADP + Carbamoyl phosphate + 2 proton  (cytosol)
   Genes: arcC [WP_001830533.1] or WP_000036757.1 or SEVCU045_RS06920 or SEVCU045_RS05560

17. N-acetylornithine carbamoyltransferase, EC 2.1.3.9
   N(2)-acetyl-L-ornithine + Carbamoyl phosphate → N-Acetyl-L-citrulline + hydrogenphosphate  (cytosol)
   Genes: WP_002456536.1 or SEVCU045_RS07735

18. Creatinine iminohydrolase
   creatinine + Water + proton ⇌ N-Methylhydantoin + Ammonium  (cytosol)
   Genes: SEVCU045_RS05780

19. L-Erythro-4-Hydroxyglutamate:2-Oxoglutarate Aminotransferase, EC 2.6.1.1
   2-Oxoglutarate + erythro-4-hydroxy-L-glutamate(1-) → 4-hydroxy-2-oxoglutarate(2-) + L-glutamate  (cytosol)
   Genes: SEVCU045_RS02825

20. gamma-glutamyl-gamma aminobutyric acid dehydrogenase, EC 1.2.1.-
   gamma-glutamyl-gamma-butyraldehyde + Water + Nicotinamide adenine dinucleotide phosphate ⇌ gamma-glutamyl-gamma aminobutyric acid + 2 proton + Nicotinamide adenine dinucleotide phosphate - reduced  (cytosol)
   Genes: SEVCU045_RS08155 or EQW00_RS07295 [WP_001831123.1]

21. Gamma-glutamyl-gamma aminobutyric acid dehydrogenase, NAD, EC 1.2.1.-
   gamma-glutamyl-gamma-butyraldehyde + Water + Nicotinamide adenine dinucleotide ⇌ gamma-glutamyl-gamma aminobutyric acid + 2 proton + Nicotinamide adenine dinucleotide - reduced  (cytosol)
   Genes: SEVCU045_RS08155 or EQW00_RS07295 [WP_001831123.1]

22. methylthioadenosine nucleosidase, EC 3.2.2.16
   5-Methylthioadenosine + Water → 5-Methylthio-D-ribose + Adenine  (cytosol)
   Genes: SEVCU045_RS03845 and SEVCU045_RS03845

23. Nitric Oxide Synthase (Intermediate Forming), EC 1.14.13.39
   L-arginine + proton + Nicotinamide adenine dinucleotide phosphate - reduced + O2 → Water + Nicotinamide adenine dinucleotide phosphate + N-(omega)-Hydroxyarginine  (cytosol)
   Genes: SEVCU045_RS02955

24. N-(omega)-Hydroxyarginine,NADPH:oxygen oxidoreductase (nitric-oxide-forming), EC 1.14.13.165
   Nicotinamide adenine dinucleotide phosphate - reduced + 2 N-(omega)-Hydroxyarginine + 2 O2 → 2 L-citrulline + 2 Water + proton + Nicotinamide adenine dinucleotide phosphate + 2 Nitric oxide  (cytosol)
   Genes: SEVCU045_RS02955

25. L-ProlineNADP+ 5-oxidoreductase, EC 1.5.1.2
   Nicotinamide adenine dinucleotide phosphate + L-proline ⇌ 1-Pyrroline-5-carboxylate + 2 proton + Nicotinamide adenine dinucleotide phosphate - reduced  (cytosol)
   Genes: proC [WP_001831307.1] or SEVCU045_RS04295

26. L-ProlineNAD+ 5-Oxidoreductase, EC 1.5.1.2, 1.5.99.8
   Nicotinamide adenine dinucleotide + L-proline → 1-Pyrroline-5-carboxylate + 2 proton + Nicotinamide adenine dinucleotide - reduced  (cytosol)
   Genes: SEVCU045_RS04295 or proC [WP_001831307.1]

27. Proline Dehydrogenase, EC 1.5.-.-, 1.5.99.8
   Flavin adenine dinucleotide oxidized + L-proline → 1-Pyrroline-5-carboxylate + Flavin adenine dinucleotide reduced + proton  (cytosol)
   Genes: SEVCU045_RS08745

28. Proline dehydrogenase (trans-4-Hydroxy-L-proline), EC 1.5.99.8
   trans-4-hydroxy-L-proline + Flavin adenine dinucleotide oxidized ⇌ L-1-Pyrroline-3-hydroxy-5-carboxylate + Flavin adenine dinucleotide reduced + proton  (cytosol)
   Genes: SEVCU045_RS08745 or SEVCU045_RS10660

29. Spermidine:putrescine 4-aminobutyltransferase
   Putrescine + Spermidine ⇌ trimethylenediaminium + Homospermidine  (cytosol)
   Genes: SEVCU045_RS06420 or EQW00_RS11640 [WP_001829386.1] or WP_001831348.1

30. Putrescine:putrescine 4-aminobutyltransferase (ammonia-forming)
   2 Putrescine ⇌ Homospermidine + Ammonium  (cytosol)
   Genes: WP_001831348.1 or EQW00_RS11640 [WP_001829386.1] or SEVCU045_RS06420

31. Succinylarginine dihydrolase, EC 2.6.1.69
   2 Water + 2 proton + N2-Succinyl-L-arginine → Carbon dioxide + 2 Ammonium + N2-Succinyl-L-ornithine  (cytosol)
   Genes: SEVCU045_RS06900 or arcA [WP_000249804.1]

32. Spermidine acetyltransferase, EC 2.3.1.57
   Acetyl-CoA + Spermidine → N(1)-acetylspermidinium(2+) + Coenzyme A + proton  (cytosol)
   Genes: WP_001832188.1 or SEVCU045_RS09875

33. Spermidine acetyltransferase (N8), EC 2.3.1.57, 2.6.1.29
   Acetyl-CoA + Spermidine → Coenzyme A + proton + N(8)-acetylspermidinium(2+)  (cytosol)
   Genes: SEVCU045_RS09875 or WP_001832188.1

34. urease, EC 3.5.1.5
   Water + 2 proton + Urea → Carbon dioxide + 2 Ammonium  (cytosol)
   Genes: (SEVCU045_RS08245 and SEVCU045_RS08250 and SEVCU045_RS08240) or ((SEVCU045_RS08230 or WP_002456972.1) and (SEVCU045_RS08235 or ureE [WP_001832382.1]) and (ureG [WP_001832410.1] or SEVCU045_RS08225) and SEVCU045_RS08220)